Cardiolipin Biosynthesis CL(a-13:0/i-21:0/i-12:0/i-19:0) (SMP0048276, PW049182)

Organism: Homo sapiens
Category: Disease

Reactions and transport
1. NADH + Dihydroxyacetone phosphate + Hydrogen Ion => NAD + Glycerol 3-phosphate; catalysed by Glycerol-3-phosphate dehydrogenase [NAD(+)], cytoplasmic (GPD1)
2. Anteisotridecanoyl-CoA + Glycerol 3-phosphate => Coenzyme A + LPA(a-13:0/0:0); catalysed by Glycerol-3-phosphate acyltransferase 1, mitochondrial (GPAM)
3. Isoheneicosanoyl-CoA + LPA(a-13:0/0:0) => Coenzyme A + PA(a-13:0/i-21:0); catalysed by 1-acyl-sn-glycerol-3-phosphate acyltransferase epsilon (AGPAT5)
4. Cytidine triphosphate + PA(a-13:0/i-21:0) => CDP-DG(a-13:0/i-21:0) + Pyrophosphate; catalysed by Phosphatidate cytidylyltransferase 2 (CDS2); EC 2.7.7.41
5. CDP-DG(a-13:0/i-21:0) + Glycerol 3-phosphate => Cytidine monophosphate + PGP(a-13:0/i-21:0); catalysed by CDP-diacylglycerol--glycerol-3-phosphate 3-phosphatidyltransferase, mitochondrial (PGS1); EC 2.7.8.5
6. PGP(a-13:0/i-21:0) + Water => PG(a-13:0/i-21:0) + Phosphate; catalysed by Phosphatidylglycerophosphatase and protein-tyrosine phosphatase 1 (PTPMT1)
7. PG(a-13:0/i-21:0) + CDP-DG(i-12:0/i-19:0) => Cytidine monophosphate + CL(a-13:0/i-21:0/i-12:0/i-19:0); catalysed by Cardiolipin synthase (CRLS1)

Linked pathways
Glycolysis via Dihydroxyacetone phosphate

Proteins
Phosphatidate cytidylyltransferase 2 (CDS2, O95674); Cardiolipin synthase (CRLS1, Q9UJA2); CDP-diacylglycerol--glycerol-3-phosphate 3-phosphatidyltransferase, mitochondrial (PGS1, Q32NB8); Glycerol-3-phosphate acyltransferase 1, mitochondrial (GPAM, Q9HCL2); Glycerol-3-phosphate dehydrogenase [NAD(+)], cytoplasmic (GPD1, P21695); Phosphatidylglycerophosphatase and protein-tyrosine phosphatase 1 (PTPMT1, Q8WUK0); 1-acyl-sn-glycerol-3-phosphate acyltransferase epsilon (AGPAT5, Q9NUQ2)

Metabolites
Anteisotridecanoyl-CoA; CDP-DG(a-13:0/i-21:0); CDP-DG(i-12:0/i-19:0); CL(a-13:0/i-21:0/i-12:0/i-19:0); Coenzyme A; Cytidine monophosphate; Cytidine triphosphate; Dihydroxyacetone phosphate; Glycerol 3-phosphate; Hydrogen Ion; Isoheneicosanoyl-CoA; LPA(a-13:0/0:0); NAD; NADH; PA(a-13:0/i-21:0); PG(a-13:0/i-21:0); PGP(a-13:0/i-21:0); Phosphate; Pyrophosphate; Water

Summary
Cardiolipin (CL) is an important component of the inner mitochondrial membrane where it constitutes about 20% of the total lipid composition. It is essential for the optimal function of numerous enzymes that are involved in mitochondrial energy metabolism. (Wikipedia) Cardiolipin biosynthesis occurs mainly in the mitochondria, but there also exists an alternative synthesis route for CDP-diacylglycerol that takes place in the endoplasmic reticulum. This second route may supplement this pathway. All membrane-localized enzymes are coloured dark green in the image. First, dihydroxyacetone phosphate (or glycerone phosphate) from glycolysis is used by the cytosolic enzyme glycerol-3-phosphate dehydrogenase [NAD(+)] to synthesize sn-glycerol 3-phosphate. Second, the mitochondrial outer membrane enzyme glycerol-3-phosphate acyltransferase esterifies an acyl-group to the sn-1 position of sn-glycerol 3-phosphate to form 1-acyl-sn-glycerol 3-phosphate (lysophosphatidic acid or LPA). Third, the enzyme 1-acyl-sn-glycerol-3-phosphate acyltransferase converts LPA into phosphatidic acid (PA or 1,2-diacyl-sn-glycerol 3-phosphate) by esterifying an acyl-group to the sn-2 position of the glycerol backbone. PA is then transferred to the inner mitochondrial membrane to continue cardiolipin synthesis. Fourth, magnesium-dependent phosphatidate cytidylyltransferase catalyzes the conversion of PA into CDP-diacylglycerol. Fifth, CDP-diacylglycerol--glycerol-3-phosphate 3-phosphatidyltransferase synthesizes phosphatidylglycerophosphate (PGP). Sixth, phosphatidylglycerophosphatase and protein-tyrosine phosphatase dephosphorylates PGP to form phosphatidylglycerol (PG). Last, cardiolipin synthase catalyzes the synthesis of cardiolipin by transferring a phosphatidyl group from a second CDP-diacylglycerol to PG. It requires a divalent metal cation cofactor. Newly synthesized cardiolipins undergo remodeling, a process carried out by the enzyme tafazzin. A mutated tafazzin gene disrupts this post-synthetic remodeling and causes Barth syndrome (BTHS), an X-linked human disease (PMID: 16973164). BTHS patients seem to lack acyl specificity and consequently, many potential cardiolipin species can exist (PMID: 16226238).

References
PMID 16678169, PMID 21173190, PMID 22409430, PMID 18238778, PMID 16460752, PMID 24549054, PMID 7772607, PMID 14702039, PMID 17974005